# 2-Oxocarboxylic acid metabolism - Staphylothermus hellenicus
KEGG pathway shc01210
Organism: Staphylothermus hellenicus (Prokaryotes > Archaea > Thermoproteota > Staphylothermus)
Genes are placed on KEGG's reference pathway by orthology. The organism may not use every step.
Class: Pathway map

Reactions
  Links 2-Oxoglutarate + L-Phenylalanine and L-Glutamate + Phenylpyruvate. L-Phenylalanine + 2-Oxoglutarate <=> Phenylpyruvate + L-Glutamate (R00694, EC 2.6.1.1). Catalysed by aspartate aminotransferase: Shell_0539.
  Links 2-Oxoglutarate + L-Tyrosine and L-Glutamate + 3-(4-Hydroxyphenyl)pyruvate. L-Tyrosine + 2-Oxoglutarate <=> 3-(4-Hydroxyphenyl)pyruvate + L-Glutamate (R00734, EC 2.6.1.1). Catalysed by aspartate aminotransferase: Shell_0539.
  2-Oxoglutarate => Succinyl-CoA. 2 Reduced ferredoxin + Succinyl-CoA + CO2 + 2 H+ <=> 2 Oxidized ferredoxin + 2-Oxoglutarate + CoA (R01197, EC 1.2.7.11, 1.2.7.3). Catalysed by 2-oxoglutarate/2-oxoacid ferredoxin oxidoreductase subunit alpha: Shell_1005; 2-oxoglutarate/2-oxoacid ferredoxin oxidoreductase subunit beta: Shell_1006.
  2-Oxoadipate <=> L-2-Aminoadipate. L-2-Aminoadipate + 2-Oxoglutarate <=> 2-Oxoadipate + L-Glutamate (R01939, EC 2.6.1.39). Catalysed by 2-aminoadipate transaminase: Shell_1108.
  Pyruvate => Acetyl-CoA. 2 Reduced ferredoxin + Acetyl-CoA + CO2 + 2 H+ <=> 2 Oxidized ferredoxin + Pyruvate + CoA (R01196, EC 1.2.7.1, 1.2.7.11). Catalysed by pyruvate ferredoxin oxidoreductase alpha subunit: Shell_1000, Shell_1463; pyruvate ferredoxin oxidoreductase beta subunit: Shell_0999, Shell_1464; pyruvate ferredoxin oxidoreductase delta subunit: Shell_1001, Shell_1462; pyruvate ferredoxin oxidoreductase gamma subunit: Shell_1002, Shell_1461; 2-oxoglutarate/2-oxoacid ferredoxin oxidoreductase subunit alpha: Shell_1005; 2-oxoglutarate/2-oxoacid ferredoxin oxidoreductase subunit beta: Shell_1006.
  2-Oxobutanoate => Propanoyl-CoA. 2 Oxidized ferredoxin + 2-Oxobutanoate + CoA <=> 2 Reduced ferredoxin + Propanoyl-CoA + CO2 + 2 H+ (R01199, EC 1.2.7.1). Catalysed by pyruvate ferredoxin oxidoreductase alpha subunit: Shell_1000, Shell_1463; pyruvate ferredoxin oxidoreductase beta subunit: Shell_0999, Shell_1464; pyruvate ferredoxin oxidoreductase delta subunit: Shell_1001, Shell_1462; pyruvate ferredoxin oxidoreductase gamma subunit: Shell_1002, Shell_1461.
  Oxaloacetate <=> L-Aspartate. L-Aspartate + 2-Oxoglutarate <=> Oxaloacetate + L-Glutamate (R00355, EC 2.6.1.1). Catalysed by aspartate aminotransferase: Shell_0539.
  L-Alanine <=> Pyruvate. L-Alanine + Glyoxylate <=> Pyruvate + Glycine (R00369, EC 2.6.1.-). Catalysed by 2-aminoadipate transaminase: Shell_1108.

Modules complete in this genome
  Pyruvate oxidation, pyruvate => acetyl-CoA (M00307)
